Peptidoglycan biosynthesis in an organism or community that the file does not name
Subsystem of gapfilled_cpd11463_c0 (C-CoMP-STC/GEM-mit1002), a genome-scale metabolic model of an organism or community that the file does not name. It holds 7 reactions and 6 genes.
The model file names no subsystems; reactions are grouped by the subsystem or pathway that their identifiers have in BiGG, VMH, KEGG or MetaCyc, so a group may be only a fragment of its pathway.

- ATP + Ala-Ala + UDP-N-acetylmuramoyl-L-alanyl-gamma-D-glutamyl-L-lysine → ADP + Phosphate + H+ + UDPMurAc(oyl-L-Ala-D-gamma-Glu-L-Lys-D-Ala-D-Ala) in the cytosol. UDP-N-acetylmuramoyl-L-alanyl-D-glutamyl-L-lysine:alanyl-D-alanine (EC 6.3.2.10), encoded by 2926.
- Undecaprenylphosphate + UDPMurAc(oyl-L-Ala-D-gamma-Glu-L-Lys-D-Ala-D-Ala) ⇌ UMP + MurAc(oyl-L-Ala-D-gamma-Glu-L-Lys-D-Ala-D-Ala)-diphospho- undecaprenol in the cytosol. UDPMurAc(oyl-L-Ala-D-gamma-Glu-L-Lys-D-Ala-D-Ala):undecaprenyl-phosphate phospho-N-acetylmuramoyl-pentapeptide-transferase (EC 2.7.8.13), encoded by 2925.
- Undecaprenylphosphate + UDP-N-acetylmuramoyl-L-alanyl-D-glutamyl-6-carboxy-L-lysyl-D-alanyl- D-alanine ⇌ UMP + Undecaprenyl-diphospho-N-acetylmuramoyl-L-alanyl-D-glutamyl-meso-2-6-diaminopimeloyl-D-alanyl-D-alanine in the cytosol. UDP-N-acetylmuramoyl-L-alanyl-gamma-D-glutamyl-meso-2,6-diaminopimeloyl-D-alanyl-D-alanine:undecaprenyl-phosphate phospho-N-acetylmuramoyl-pentapeptide-transferase (EC 2.7.8.13), encoded by 2925.
- UDP-N-acetylglucosamine + Undecaprenyl-diphospho-N-acetylmuramoyl-L-alanyl-D-glutamyl-meso-2-6-diaminopimeloyl-D-alanyl-D-alanine ⇌ UDP + Undecaprenyl-diphospho-N-acetylmuramoyl--N-acetylglucosamine-L-ala-D-glu-meso-2-6-diaminopimeloyl-D-ala-D-ala in the cytosol. UDP-N-acetyl-D-glucosamine:undecaprenyl-diphospho-N-acetylmuramoyl-L-alanyl-gamma-D-glutamyl-meso-2,6-diaminopimeloyl-D-alanyl-D-alanine 4-beta-N-acetylglucosaminlytransferase (EC 2.4.1.227), encoded by 2922.
- UDP-N-acetylglucosamine + MurAc(oyl-L-Ala-D-gamma-Glu-L-Lys-D-Ala-D-Ala)-diphospho- undecaprenol ⇌ UDP + Undecaprenyl-diphospho-N-acetylmuramoyl-(N-acetylglucosamine)-L-alanyl-gamma-D-glutamyl-L-lysyl-D-alanyl-D-alanine in the cytosol. UDP-N-acetyl-D-glucosamine:N-acetyl-alpha-D-muramyl(oyl-L-Ala-gamma-D-Glu-L-Lys-D-Ala-D-Ala)-diphosphoundecaprenol 4-beta-N-acetylglucosaminlytransferase (EC 2.4.1.227), encoded by 2922.
- ATP + NH3 + Undecaprenyl-diphospho-N-acetylmuramoyl-(N-acetylglucosamine)-L-alanyl-gamma-D-glutamyl-L-lysyl-D-alanyl-D-alanine → ADP + Phosphate + H+ + Undecaprenyl-diphospho-N-acetylmuramoyl-(N-acetylglucosamine)-L-alanyl-D-isoglutaminyl-L-lysyl-D-alanyl-D-alanine in the cytosol. Undecaprenyl-diphospho-N-acetylmuramoyl-(N-acetylglucosamine)-L-alanyl-gamma-D-glutamyl-L-lysyl-D-alanyl-D-alanine:ammonia ligase (ADP-forming) (EC 6.3.5.-), encoded by 3079.
- H2O + Bactoprenyl diphosphate → Phosphate + 2 H+ + Undecaprenylphosphate in the cytosol. Undecaprenyl-diphosphate phosphohydrolase (EC 3.6.1.27), encoded by 2357 or 722.